SRR9206320.asm1 (Gibbons-Lab/2021_microbiome_course_data): Amino acid metabolism: Valine, Leucine and Isoleucine biosynthesis
Organism: an organism or community that the file does not name
3 reactions and 2 genes.
The model file names no subsystems; reactions are grouped by the subsystem or pathway that their identifiers have in BiGG, VMH, KEGG or MetaCyc, so a group may be only a fragment of its pathway.

1. Acetolactate synthase (step 2) (ACLSb)
   2-(alpha-Hydroxyethyl)thiamine diphosphate + Pyruvate -> (S)-2-Acetolactate + Thiamine diphosphate  (cytosol)
   Genes: k141_93_55

2. Ketol-acid reductoisomerase (KARI_1)
   (S)-2-Aceto-2-hydroxybutanoate -> (R)-3-Hydroxy-3-methyl-2-oxopentanoate  (cytosol)
   Genes: k141_93_52

3. Ketol-acid reductoisomerase, (R)-2,3-Dihydroxy-3-methylpentanoate forming (KARI_23dhmp_1)
   (R)-3-Hydroxy-3-methyl-2-oxopentanoate + H+ + Nicotinamide adenine dinucleotide phosphate - reduced -> (R)-2,3-Dihydroxy-3-methylpentanoate + Nicotinamide adenine dinucleotide phosphate  (cytosol)
   Genes: k141_93_52

Genes: k141_93_55, k141_93_52